Miscellaneous in Escherichia coli O104 H4 str 11 02092
Subsystem of AGORA2 Escherichia coli O104 H4 str 11 02092, a genome-scale metabolic model of Escherichia coli O104 H4 str 11 02092, version 2.01. It holds 15 reactions and 32 genes.

1. ADP:alpha-D-aldose-1-phosphate adenylyltransferase
   ADP + beta-L-Aldose 1-phosphate ⇌ ADP-aldose + hydrogenphosphate  (cytosol)
   Genes: WP_001090348.1

2. Amide hydrolase
   Amide + Water ⇌ R total + Ammonium  (cytosol)
   Genes: BAE64_RS06050 or WP_001298964.1

3. cyclic 2,3-diphosphoglycerate synthase
   2,3-bisphosphonato-D-glycerate(5-) + ATP + proton ⇌ ADP + Cyclic 2,3-bisphospho-D-glycerate + hydrogenphosphate  (cytosol)
   Genes: BAE64_RS22375 or WP_001219242.1

4. D-Glyceraldehyde 3-phosphate phosphatase
   L-arginine + Glyceraldehyde 3-phosphate ⇌ proton + L-N2-(2-Carboxyethyl)arginine + hydrogenphosphate  (cytosol)
   Genes: BAE64_RS25235 or WP_000357259.1

5. Carboxylic Acid Dissociation, EC 4.2.1.1
   Carbon dioxide + Water ⇌ proton + Bicarbonate  (cytosol)
   Genes: BAE64_RS12135 or BAE64_RS10940 or WP_000651599.1 or WP_000658652.1

6. Peptidylproline Cis-Trans-Isomerase, EC 5.2.1.8
   Peptidylproline-(Omega=0) ⇌ Peptidylproline-(Omega=180)  (cytosol)
   Genes: WP_000969376.1 or WP_000861334.1

7. Aminoacyl-tRNA Aminoacylhydrolase, EC 3.1.1.29
   N-Substituted-Aminoacyl-tRNA + Water → N-Substituted-Amino-Acid + tRNA  (cytosol)
   Genes: BAE64_RS05320

8. S-Adenosyl-L-Methionine:2- (3-Carboxy-3-Aminopropyl)-L-Histidine Methyltransferase, EC 2.1.1.98
   Peptide-2-[3-Carboxy-3-(Methylammonio)Propyl]-L-Histidine + S-Adenosyl-L-homocysteine + proton ⇌ Peptide-2-(3-Carboxy-3-Aminopropyl)-L-Histidine + S-Adenosyl-L-methionine  (cytosol)
   Genes: WP_000068701.1

9. alcohol:NAD+ oxidoreductase
   2-Hydroxymethylnaphthalene + Nicotinamide adenine dinucleotide ⇌ 2-Naphthaldehyde + proton + Nicotinamide adenine dinucleotide - reduced  (cytosol)
   Genes: BAE64_RS07920 or BAE64_RS12070 or BAE64_RS02765 or BAE64_RS27410 or WP_000737352.1 or BAE64_RS05600 or WP_000061766.1 or BAE64_RS01350 or WP_001386983.1 or BAE64_RS28285

10. alcohol:NAD+ oxidoreductase
   1-Hydroxymethylnaphthalene + Nicotinamide adenine dinucleotide ⇌ 1-Naphthaldehyde + proton + Nicotinamide adenine dinucleotide - reduced  (cytosol)
   Genes: BAE64_RS05600 or WP_000737352.1 or BAE64_RS02765 or BAE64_RS27410 or BAE64_RS28285 or BAE64_RS01350 or WP_001386983.1 or WP_000061766.1 or BAE64_RS07920 or BAE64_RS12070

11. NAD+:peptide-diphthamide N-(ADP-D-ribosyl)transferase
   Nicotinamide adenine dinucleotide + Peptide diphthamide ⇌ proton + Nicotinamide + Peptide N-(ADP-D-ribosyl)diphthamide  (cytosol)
   Genes: WP_000477808.1 or BAE64_RS10195

12. primary_alcohol:NAD+ oxidoreductase
   Primary alcohol + Nicotinamide adenine dinucleotide ⇌ Aldehyde + proton + Nicotinamide adenine dinucleotide - reduced  (cytosol)
   Genes: BAE64_RS02765 or BAE64_RS27410 or BAE64_RS05600 or WP_000737352.1 or WP_000061766.1 or BAE64_RS28285 or BAE64_RS01350 or WP_001386983.1 or BAE64_RS07920 or BAE64_RS12070

13. [Acetyl-CoA carboxylase] phosphate phosphohydrolase
   [Acetyl-CoA carboxylase] phosphate + Water ⇌ [Acetyl-CoA carboxylase] + proton + hydrogenphosphate  (cytosol)
   Genes: WP_000057871.1 or WP_000482901.1

14. Peroxidase (Multiple Substrates), EC 1.11.1.21, 1.11.1.6, 1.11.1.7
   Hydrogen peroxide + methanol → formaldehyde + 2 Water  (cytosol)
   Genes: (BAE64_RS08775 or BAE64_RS05975) or (WP_001199172.1 or BAE64_RS05975)

15. Secondary_alcohol:NAD+ oxidoreductase
   Secondary alcohol + Nicotinamide adenine dinucleotide ⇌ proton + Ketone + Nicotinamide adenine dinucleotide - reduced  (cytosol)
   Genes: BAE64_RS07920 or BAE64_RS12070 or WP_000737352.1 or BAE64_RS05600 or BAE64_RS02765 or BAE64_RS27410 or BAE64_RS01350 or WP_001386983.1 or BAE64_RS28285 or WP_000061766.1